A KEGG organism pathway
Organism: Actinoplanes sp. OR16 (Prokaryotes > Bacteria > Actinomycetota > Actinoplanes)
Genes are placed on KEGG's reference pathway by orthology. The organism may not use every step.
Only part of this genome's gene assignments is listed here.

Reactions
L-Tryptophan => L-Formylkynurenine. L-Tryptophan + Oxygen <=> L-Formylkynurenine (R00678, EC 1.13.11.11). Catalysed by tryptophan 2,3-dioxygenase: kynA (ACTI_06320).
3-Hydroxy-L-kynurenine => 3-Hydroxyanthranilate. 3-Hydroxy-L-kynurenine + H2O <=> 3-Hydroxyanthranilate + L-Alanine (R02668, EC 3.7.1.3). Catalysed by kynureninase: ACTI_06310.
L-Tryptophan => Indole. L-Tryptophan + H2O <=> Indole + Pyruvate + Ammonia (R00673, EC 4.1.99.1). Catalysed by tryptophanase: tnaA (ACTI_42600).
3-Hydroxyanthranilate => Cinnavalininate. 2 3-Hydroxyanthranilate + 4 Oxygen <=> Cinnavalininate + 2 Superoxide + 2 Hydrogen peroxide + 2 H+ (R02670, EC 1.11.1.21, 1.11.1.6). Catalysed by catalase: ACTI_56440; catalase-peroxidase: katG (ACTI_59770).
Indole-3-acetaldehyde => Indole-3-acetate. Indole-3-acetaldehyde + NAD+ + H2O <=> Indole-3-acetate + NADH + H+ (R02678, EC 1.2.1.3). Catalysed by aldehyde dehydrogenase (NAD+): ACTI_14680, ACTI_41620.
(Indol-3-yl)acetamide => Indole-3-acetate. (Indol-3-yl)acetamide + H2O <=> Indole-3-acetate + Ammonia (R03096, EC 3.5.1.4). Catalysed by amidase: amiB2 (ACTI_28790), ACTI_81100.
L-Formylkynurenine => Formylanthranilate. L-Formylkynurenine + H2O <=> Formylanthranilate + L-Alanine (R03936, EC 3.7.1.3). Catalysed by kynureninase: ACTI_06310.
L-Kynurenine => Anthranilate. L-Kynurenine + H2O <=> Anthranilate + L-Alanine (R00987, EC 3.7.1.3). Catalysed by kynureninase: ACTI_06310.
2-Oxoadipate => Glutaryl-CoA. 2-Oxoadipate + CoA + NAD+ <=> Glutaryl-CoA + CO2 + NADH + H+ (R01933, EC 1.2.1.-). Catalysed by dihydrolipoyl dehydrogenase: pdhD_2 (ACTI_34910).
Glutaryl-CoA => Crotonoyl-CoA. Glutaryl-CoA + Electron-transferring flavoprotein <=> Crotonoyl-CoA + Reduced electron-transferring flavoprotein + CO2 (R02488, EC 1.3.8.6). Catalysed by glutaryl-CoA dehydrogenase: ACTI_07210, gcdH (ACTI_80130).
Crotonoyl-CoA => (S)-3-Hydroxybutanoyl-CoA. (S)-3-Hydroxybutanoyl-CoA <=> Crotonoyl-CoA + H2O (R03026, EC 4.2.1.17). Catalysed by enoyl-CoA hydratase: ACTI_11630; 3-hydroxyacyl-CoA dehydrogenase / enoyl-CoA hydratase / 3-hydroxybutyryl-CoA epimerase: ACTI_00670.
(S)-3-Hydroxybutanoyl-CoA => Acetoacetyl-CoA. (S)-3-Hydroxybutanoyl-CoA + NAD+ <=> Acetoacetyl-CoA + NADH + H+ (R01975, EC 1.1.1.35). Catalysed by 3-hydroxyacyl-CoA dehydrogenase / enoyl-CoA hydratase / 3-hydroxybutyryl-CoA epimerase: ACTI_00670.
Acetoacetyl-CoA => Acetyl-CoA. 2 Acetyl-CoA <=> CoA + Acetoacetyl-CoA (R00238, EC 2.3.1.9). Catalysed by acetyl-CoA C-acetyltransferase: ACTI_11830, atoB_1 (ACTI_28580), ACTI_51830.
5-Hydroxyindoleacetaldehyde => 5-Hydroxyindoleacetate. 5-Hydroxyindoleacetaldehyde + NAD+ + H2O <=> 5-Hydroxyindoleacetate + H+ + NADH (R04903, EC 1.2.1.3). Catalysed by aldehyde dehydrogenase (NAD+): ACTI_14680, ACTI_41620.
Melatonin => 6-Hydroxymelatonin. Melatonin + [Reduced NADPH---hemoprotein reductase] + Oxygen <=> 6-Hydroxymelatonin + [Oxidized NADPH---hemoprotein reductase] + H2O (R03629, EC 1.14.14.1). Catalysed by cytochrome P450 / NADPH-cytochrome P450 reductase: ACTI_02770.

Name of this pathway: Tryptophan metabolism - Actinoplanes sp. OR16
KEGG pathway acte00380
Class: Metabolism > Amino acid metabolism
